EMBL GEMs Actinomyces graevenitzii C83: PHAs Metabolism
Organism: Actinomyces graevenitzii C83
8 reactions.
The model file names no subsystems; reactions are grouped by the subsystem or pathway that their identifiers have in BiGG, VMH, KEGG or MetaCyc, so a group may be only a fragment of its pathway.

1. 3 Hydroxyacyl ACPCoA Transacylase
   (R)-3-Hydroxydecanoyl-[acyl-carrier protein] + Coenzyme A <-> Acyl carrier protein + (R)-Hydroxydecanoyl-CoA  (cytosol)

2. 3 Hydroxyacyl ACPCoA Transacylase
   (R)-3-Hydroxydodecanoyl-[acyl-carrier protein] + Coenzyme A <-> Acyl carrier protein + (R)-3-Hydroxydodecanoyl-CoA  (cytosol)

3. 3 Hydroxyacyl ACPCoA Transacylase
   (R)-3-Hydroxytetradecanoyl-[acyl-carrier protein] + Coenzyme A <-> Acyl carrier protein + (R)-3-hydroxytetradecanoyl-coa  (cytosol)

4. 3 Hydroxyacyl ACPCoA Transacylase
   (R)-3-Hydroxyoctanoyl-[acyl-carrier protein] + Coenzyme A <-> Acyl carrier protein + (R)-Hydroxyoctanoyl-CoA  (cytosol)

5. 3R  3 Hydroxyacyl CoANADP oxidoreductase, EC 1.1.1.36
   3-Oxooctanoyl-CoA + H+ + Nicotinamide adenine dinucleotide phosphate - reduced <-> Nicotinamide adenine dinucleotide phosphate + (R)-Hydroxyoctanoyl-CoA  (cytosol)

6. 3R  3 Hydroxyacyl CoANADP oxidoreductase, EC 1.1.1.36
   3-Oxotetradecanoyl-CoA + H+ + Nicotinamide adenine dinucleotide phosphate - reduced <-> Nicotinamide adenine dinucleotide phosphate + (R)-3-hydroxytetradecanoyl-coa  (cytosol)

7. R  Hydroxyacyl CoANADP oxidoreductase
   3-Oxododecanoyl-CoA + H+ + Nicotinamide adenine dinucleotide phosphate - reduced <-> Nicotinamide adenine dinucleotide phosphate + (R)-3-Hydroxydodecanoyl-CoA  (cytosol)

8. 3R  3 Hydroxyacyl CoANADP oxidoreductase, EC 1.1.1.36
   3-Oxodecanoyl-CoA + H+ + Nicotinamide adenine dinucleotide phosphate - reduced <-> Nicotinamide adenine dinucleotide phosphate + (R)-Hydroxydecanoyl-CoA  (cytosol)